A KEGG organism pathway
Organism: Legionella pneumophila subsp. pneumophila Lorraine (serogroup 1) (Prokaryotes > Bacteria > other Gammaproteobacteria > Legionella)
The steps and any description are KEGG's general ones. This genome's genes are matched to them by orthology.

[Genes]
* nudH (LPO_3177): nucleotide hydrolase [K08311; EC 3.6.1.-]
* rne (LPO_2368): ribonuclease E [K08300; EC 3.1.26.12]
* eno (LPO_2140): enolase [K01689; EC 4.2.1.11]
* pnp (LPO_3059): polynucleotide phosphorylase/polyadenylase [K00962; EC 2.7.7.8]
* rhlE (LPO_0290): RNA helicase [K11927; EC 5.6.2.7]
* rnr_lidP (LPO_0100): exoribonuclease R, RNase R [K12573; EC 3.1.13.1]
* deaD (LPO_2424): ATP-dependent RNA helicase [K05592; EC 5.6.2.7]
* recQ (LPO_0947): ATP-dependent DNA helicase [K03654; EC 5.6.2.4]
* rho (LPO_3258): transcription termination factor [K03628]
* dnaK (LPO_2125): chaperone Hsp70, co-chaperone with DnaJ [K04043]
* htpB (LPO_0767): Cpn60 chaperonin GroEL, large subunit of GroESL [K04077; EC 5.6.1.7]
* hfq (LPO_0010): protein Hfq [K03666]
* ppk (LPO_0346): Polyphosphate kinase [K00937; EC 2.7.4.1]
* pcnB (LPO_1552): poly(A) polymerase I [K00970; EC 2.7.7.19]

The pathway described above: RNA degradation - Legionella pneumophila subsp. pneumophila Lorraine (serogroup 1)
KEGG pathway lpo03018
Class: Genetic Information Processing > Folding, sorting and degradation
